Pathway: Quorum sensing - Escherichia coli O127:H6 E2348/69 (EPEC)
KEGG pathway ecg02024
Organism: Escherichia coli O127:H6 E2348/69 (EPEC) (Prokaryotes > Bacteria > Enterobacteria > Escherichia)
The steps and any description are KEGG's general ones. This genome's genes are matched to them by orthology.
Class: Cellular Processes > Cellular community - prokaryotes

Quorum sensing (QS) is a regulatory system that allows bacteria to share information about cell density and adjust gene expression accordingly. All QS bacteria produce and release chemical signal molecules called autoinducers (AIs) that increase in concentration as a function of cell density. The most commonly studied AIs belong to one of the following three categories: acylated homoserine lactones, also referred to as AI-1, used by Gram-negative bacteria; peptide signals, used by Gram-positive bacteria; and AI-2, used by both Gram-negative and Gram-positive bacteria. QS can be divided into at least 4 steps: production of AIs by the bacterial cell; release of AIs, either actively or passively, into the surrounding environment; recognition of AIs by specific receptors; and leading to changes in gene regulation once they exceed a threshold concentration. The processes controlled by QS include virulence, competence, conjugation, antibiotic production, motility, sporulation, and biofilm formation.

## Interactions and regulation (reference wiring, genes placed by orthology)
- qseC activates qseB, kdpE and qseF by phosphorylation.
- kdpE induces expression of ler.
- ler indirectly activates qseF.
- qseB induces expression of flhD and flhC.
- qseE activates qseF by phosphorylation.
- luxS is linked to R-THMF (relation type not given).
- sdiA induces expression of gadB/gadA and gadC/E2348_P1_096 [gadC].
- crp induces expression of zur.

## Genes
- luxS (E2348C_2955): S-ribosylhomocysteinase [K07173; EC 4.4.1.21]
- hfq (E2348C_4495): HF-I, host factor for RNA phage Q beta replication [K03666]
- trpE (E2348C_1454): component I of anthranilate synthase [K01657; EC 4.1.3.27]
- aroF (E2348C_2875): 3-deoxy-D-arabino-heptulosonate-7-phosphate synthase, tyrosine-repressible [K01626; EC 2.5.1.54]
- aroG (E2348C_0631): 3-deoxy-D-arabino-heptulosonate-7-phosphate synthase, phenylalanine repressible [K01626; EC 2.5.1.54]
- aroH (E2348C_1789): 3-deoxy-D-arabino-heptulosonate-7-phosphate synthase, tryptophan repressible [K01626; EC 2.5.1.54]
- qseC (E2348C_3316): sensory histidine kinase QseC in two-component regulatory system with QseB [K07645; EC 2.7.13.3]
- qseB (E2348C_3315): DNA-binding response regulator in two-component regulatory system with QseC [K07666]
- qseE (E2348C_2833): predicted sensory kinase in two-component system with QseF [K07711; EC 2.7.13.3]
- qseF (E2348C_2831): predicted DNA-binding response regulator in two-component system with QseE [K07715]
- flhD (E2348C_2015): DNA-binding transcriptional dual regulator with FlhC [K02403]
- flhC (E2348C_2014): DNA-binding transcriptional dual regulator with FlhD [K02402]
- kdpE (E2348C_0583): DNA-binding response regulator in two-component regulatory system with KdpD [K07667]
- ler (E2348C_3968): transcription regulator Ler [K20552]
- sdiA (E2348C_2034): DNA-binding transcriptional activator [K07782]
- gadB (E2348C_1620): glutamate decarboxylase B, PLP-dependent [K01580; EC 4.1.1.15]
- gadA (E2348C_3759): glutamate decarboxylase A, PLP-dependent [K01580; EC 4.1.1.15]
- gadC (E2348C_1619): predicted glutamate: gamma-aminobutyric acid antiporter [K20265]
- E2348_P1_096: putative glutamate:gamma-aminobutyrate antiporter [K20265]
- ydcS (E2348C_1580): predicted spermidine/putrescine transporter subunit [K02055]
- ydcV (E2348C_1583): predicted spermidine/putrescine transporter subunit, membrane component of ABC superfamily [K02053]
- ydcU (E2348C_1582): predicted spermidine/putrescine transporter subunit [K02054]
- ydcT (E2348C_1581): predicted spermidine/putrescine transporter subunit, membrane component of ABC superfamily [K02052]
- livK (E2348C_3698): leucine transporter subunit [K01999]
- livJ (E2348C_3700): leucine/isoleucine/valine transporter subunit [K01999]
- livH (E2348C_3697): high-affinity branched-chain amino acid transport system; membrane component; membrane component of ABC superfamily [K01997]
- livM (E2348C_3696): high-affinity branched-chain amino acid transport; membrane component of ABC superfamily [K01998]
- livG (E2348C_3695): leucine/isoleucine/valine transporter subunit [K01995]
- livF (E2348C_3694): leucine/isoleucine/valine transporter subunit [K01996]
- rcsA (E2348C_2065): DNA-binding transcriptional activator, co-regulator with RcsB [K07781]
- gmr (E2348C_1478): modulator of Rnase II stability [K14051; EC 3.1.4.52]
- fadD (E2348C_1928): acyl-CoA synthetase (long chain fatty acid-CoA ligase) [K01897; EC 6.2.1.3]
- crp (E2348C_3607): DNA-binding transcriptional dual regulator [K10914]
- zur (E2348C_4361): DNA-binding transcriptional repressor, Zn(II)-binding [K09823]
- ribA (E2348C_1469): GTP cyclohydrolase II [K01497; EC 3.5.4.25]
- ribD (E2348C_0349): fused diaminohydroxyphosphoribosylaminopyrimidine deaminase and 5-amino-6-(5-phosphoribosylamino) uracil reductase [K11752; EC 3.5.4.26, 1.1.1.193]
- ydcZ (E2348C_1588): predicted inner membrane protein [K09936]
- E2348C_1486: predicted outer membrane channel protein [K18139]
- mppA (E2348C_1523): murein tripeptide (L-ala-gamma-D-glutamyl-meso-DAP) transporter subunit [K15580]
- oppA (E2348C_1369): oligopeptide transporter subunit OppA [K15580]
- oppB (E2348C_1370): oligopeptide transporter subunit OppB [K15581]
- oppC (E2348C_1371): oligopeptide transporter subunit OppC [K15582]
- oppD (E2348C_1372): oligopeptide transporter subunit OppD [K15583]
- oppF (E2348C_1373): oligopeptide transporter subunit OppF, ATP-binding component of ABC superfamily [K10823]
- E2348C_4406: predicted ABC-type dipeptide transport system, periplasmic component [K02035]
- ygiS (E2348C_3312): predicted transporter subunit: periplasmic-binding component of ABC superfamily [K02035]
- E2348C_4405: predicted ABC transporter, permease protein [K02033]
- E2348C_4404: predicted ABC transporter, permease protein [K02034]
- E2348C_4403: predicted ABC transporter, ATP-binding protein [K02031]
- E2348C_4402: predicted ABC transporter ATP-binding protein [K02032]
- yidC (E2348C_4016): cytoplasmic insertase into membrane protein, Sec-system [K03217]
- secE (E2348C_4288): preprotein translocase membrane subunit [K03073]
- secG (E2348C_3454): preprotein translocase membrane subunit [K03075]
- secY (E2348C_3563): preprotein translocase membrane subunit [K03076]
- yajC (E2348C_0342): SecYEG protein translocase auxillary subunit [K03210]
- secA (E2348C_0103): preprotein translocase subunit SecA, ATPase [K03070; EC 7.4.2.8]
- ftsY (E2348C_3704): fused Signal Recognition Particle (SRP) receptor: membrane binding protein/conserved protein [K03110]
- secB (E2348C_3858): protein export chaperone SecB [K03071]
- ffh (E2348C_2899): Signal Recognition Particle (SRP) component with 4.5S RNA (ffs) [K03106; EC 3.6.5.4]
